A KEGG organism pathway
Organism: Methylomarinum roseum (Prokaryotes > Bacteria > other Gammaproteobacteria > Methylomarinum)
Genes are placed on KEGG's reference pathway by orthology. The organism may not use every step.

Reaction sequence 1:
(1) IMP => Xanthosine 5'-phosphate. IMP + NAD+ + H2O <=> Xanthosine 5'-phosphate + NADH + H+ (R01130, EC 1.1.1.205). Catalysed by IMP dehydrogenase: guaB (Q9L42_002670).
(2) Xanthosine 5'-phosphate => GMP. ATP + Xanthosine 5'-phosphate + Ammonia <=> AMP + Diphosphate + GMP (R01230, EC 6.3.5.2). Catalysed by GMP synthase (glutamine-hydrolysing): guaA (Q9L42_002665). Alternatively: ATP + Xanthosine 5'-phosphate + L-Glutamine + H2O <=> AMP + Diphosphate + GMP + L-Glutamate (R01231, EC 6.3.5.2). Catalysed by GMP synthase (glutamine-hydrolysing): guaA.
(3) GMP <=> GDP. ATP + GMP <=> ADP + GDP (R00332, EC 2.7.4.8). Catalysed by guanylate kinase: gmk (Q9L42_004305).
(4) GDP <=> GTP. ATP + GDP <=> ADP + GTP (R00330, EC 2.7.4.6). Catalysed by nucleoside-diphosphate kinase: ndk (Q9L42_020045).

Reaction sequence 2:
(1) UMP <=> UDP. ATP + UMP <=> ADP + UDP (R00158, EC 2.7.4.22). Catalysed by uridylate kinase: pyrH (Q9L42_011115).
(2) UDP <=> UTP. ATP + UDP <=> ADP + UTP (R00156, EC 2.7.4.6). Catalysed by nucleoside-diphosphate kinase: ndk.
(3) UTP => CTP. ATP + UTP + Ammonia <=> ADP + Orthophosphate + CTP (R00571, EC 6.3.4.2). Catalysed by CTP synthase: Q9L42_010085. Alternatively: ATP + UTP + L-Glutamine + H2O <=> ADP + Orthophosphate + CTP + L-Glutamate (R00573, EC 6.3.4.2). Catalysed by CTP synthase: Q9L42_010085.
(4) CTP <=> CDP. ATP + CDP <=> ADP + CTP (R00570, EC 2.7.4.6). Catalysed by nucleoside-diphosphate kinase: ndk.

Reaction sequence 3:
(1) IMP => N6-(1,2-Dicarboxyethyl)-AMP. GTP + IMP + L-Aspartate <=> GDP + Orthophosphate + N6-(1,2-Dicarboxyethyl)-AMP (R01135, EC 6.3.4.4). Catalysed by adenylosuccinate synthase: Q9L42_016665.
(2) N6-(1,2-Dicarboxyethyl)-AMP => AMP. N6-(1,2-Dicarboxyethyl)-AMP <=> Fumarate + AMP (R01083, EC 4.3.2.2). Catalysed by adenylosuccinate lyase: purB (Q9L42_015880).
(3) AMP <=> ADP. ATP + AMP <=> 2 ADP (R00127, EC 2.7.4.3). Catalysed by adenylate kinase: adk (Q9L42_019865).
(4) ADP <=> ATP. ATP + NDP <=> ADP + Nucleoside triphosphate (R00331, EC 2.7.4.6). Catalysed by nucleoside-diphosphate kinase: ndk.

Reaction sequence 4:
(1) ADP => dADP. dADP + Thioredoxin disulfide + H2O <=> Thioredoxin + ADP (R02017, EC 1.17.4.1). Catalysed by ribonucleoside-diphosphate reductase alpha chain: Q9L42_013915.
(2) dADP <=> dATP. ATP + dADP <=> ADP + dATP (R01137, EC 2.7.4.6). Catalysed by nucleoside-diphosphate kinase: ndk.
(3) New starting compound: GDP => dGDP. dGDP + Thioredoxin disulfide + H2O <=> GDP + Thioredoxin (R02019, EC 1.17.4.1). Catalysed by ribonucleoside-diphosphate reductase alpha chain: Q9L42_013915.
(4) dGDP <=> dGTP. ATP + dGDP <=> ADP + dGTP (R01857, EC 2.7.4.6). Catalysed by nucleoside-diphosphate kinase: ndk.
(5) New starting compound: CDP => dCDP. dCDP + Thioredoxin disulfide + H2O <=> Thioredoxin + CDP (R02024, EC 1.17.4.1). Catalysed by ribonucleoside-diphosphate reductase alpha chain: Q9L42_013915.
(6) dCDP <=> dCTP. ATP + dCDP <=> ADP + dCTP (R02326, EC 2.7.4.6). Catalysed by nucleoside-diphosphate kinase: ndk.
(7) New starting compound: UDP <=> dUDP. dUDP + Thioredoxin disulfide + H2O <=> Thioredoxin + UDP (R02018, EC 1.17.4.1). Catalysed by ribonucleoside-diphosphate reductase alpha chain: Q9L42_013915.
(8) dUDP <=> dUTP. ATP + dUDP <=> ADP + dUTP (R02331, EC 2.7.4.6). Catalysed by nucleoside-diphosphate kinase: ndk.

Reaction sequence 5:
(1) UDP <=> dUDP. Reaction R02018 (Q9L42_013915), as in step 7 of reaction sequence 4.
(2) dUDP <=> dUTP. Reaction R02331 (ndk), as in step 8 of reaction sequence 4.
(3) dUTP => dUMP. dUTP + H2O <=> dUMP + Diphosphate (R02100, EC 3.6.1.23). Catalysed by dUTP diphosphatase: dut (Q9L42_006070).
(4) dUMP => dTMP. dUMP + 5,10-Methylenetetrahydrofolate <=> Dihydrofolate + dTMP (R02101, EC 2.1.1.45). Catalysed by thymidylate synthase: thyA (Q9L42_003570).
(5) dTMP => dTDP. ATP + dTMP <=> ADP + dTDP (R02094, EC 2.7.4.9). Catalysed by dTMP kinase: tmk (Q9L42_017060).
(6) dTDP <=> dTTP. ATP + dTDP <=> ADP + dTTP (R02093, EC 2.7.4.6). Catalysed by nucleoside-diphosphate kinase: ndk.

Reaction sequence 6 (genes listed for only part of it):
(1) AMP => IMP. Reaction R00181. No gene is listed for this step.
(2) IMP => Inosine. IMP + H2O <=> Inosine + Orthophosphate (R01126, EC 3.1.3.5, 3.1.3.-). Catalysed by 5'-nucleotidase: Q9L42_011295; 5'/3'-nucleotidase: surE (Q9L42_017950); GMP/IMP 5'-nucleotidase: yrfG (Q9L42_003810).
(3) From the substrate of step 1: AMP => Adenosine. AMP + H2O <=> Adenosine + Orthophosphate (R00183, EC 3.1.3.5). Catalysed by 5'-nucleotidase: Q9L42_011295; 5'/3'-nucleotidase: surE.
(4) Adenosine => Inosine. Adenosine + H2O <=> Inosine + Ammonia (R01560, EC 3.5.4.4). Catalysed by purine-nucleoside/S-methyl-5'-thioadenosine phosphorylase / adenosine deaminase: pgeF (Q9L42_005125).
(5) Inosine <=> Hypoxanthine. Inosine + Orthophosphate <=> Hypoxanthine + alpha-D-Ribose 1-phosphate (R01863, EC 2.4.2.1). Catalysed by purine-nucleoside/S-methyl-5'-thioadenosine phosphorylase / adenosine deaminase: pgeF; purine/pyrimidine-nucleoside phosphorylase: Q9L42_010245.
(6) Hypoxanthine => Xanthine. Reaction R01768 or R01769. No gene is listed for this step.
(7) Xanthine => Urate. Reaction R02103 or R02107. No gene is listed for this step.

Reaction sequence 7 (genes listed for only part of it):
(1) GMP => Guanosine. GMP + H2O <=> Guanosine + Orthophosphate (R01227, EC 3.1.3.5, 3.1.3.-). Catalysed by 5'-nucleotidase: Q9L42_011295; 5'/3'-nucleotidase: surE; GMP/IMP 5'-nucleotidase: yrfG.
(2) Guanosine <=> Guanine. Guanosine + Orthophosphate <=> Guanine + alpha-D-Ribose 1-phosphate (R02147, EC 2.4.2.1). Catalysed by purine-nucleoside/S-methyl-5'-thioadenosine phosphorylase / adenosine deaminase: pgeF; purine/pyrimidine-nucleoside phosphorylase: Q9L42_010245.
(3) Guanine => Xanthine. Guanine + H2O <=> Xanthine + Ammonia (R01676, EC 3.5.4.3). Catalysed by guanine deaminase: Q9L42_001920.
(4) Xanthine => Urate. Reaction R02103 or R02107. No gene is listed for this step.

Further reactions:
* AMP => Adenine. AMP + H2O <=> Adenine + D-Ribose 5-phosphate (R00182, EC 3.2.2.4). Catalysed by pyrimidine/purine-5'-nucleotide nucleosidase: ppnN (Q9L42_004130).
* Adenine <=> AMP. AMP + Diphosphate <=> Adenine + 5-Phospho-alpha-D-ribose 1-diphosphate (R00190, EC 2.4.2.7). Catalysed by adenine phosphoribosyltransferase: Q9L42_016125.
* Hypoxanthine => IMP. IMP + Diphosphate <=> Hypoxanthine + 5-Phospho-alpha-D-ribose 1-diphosphate (R01132, EC 2.4.2.8). Catalysed by hypoxanthine phosphoribosyltransferase: Q9L42_017635.
* dGMP => Deoxyguanosine. dGMP + H2O <=> Deoxyguanosine + Orthophosphate (R01968, EC 3.1.3.5, 3.1.3.89). Catalysed by 5'-nucleotidase: Q9L42_011295; 5'/3'-nucleotidase: surE; 5'-deoxynucleotidase: yfbR (Q9L42_005250).
* Guanine => GMP. GMP + Diphosphate <=> Guanine + 5-Phospho-alpha-D-ribose 1-diphosphate (R01229, EC 2.4.2.8). Catalysed by hypoxanthine phosphoribosyltransferase: Q9L42_017635.
* dGMP <=> dGDP. ATP + dGMP <=> ADP + dGDP (R02090, EC 2.7.4.8). Catalysed by guanylate kinase: gmk.
* CMP => Cytosine. CMP + H2O <=> Cytosine + D-Ribose 5-phosphate (R00510, EC 3.2.2.10). Catalysed by pyrimidine/purine-5'-nucleotide nucleosidase: ppnN.
* Cytosine => Uracil. Cytosine + H2O <=> Uracil + Ammonia (R00974, EC 3.5.4.1). Catalysed by cytosine/creatinine deaminase: Q9L42_018215.
* Uracil => UMP. UMP + Diphosphate <=> Uracil + 5-Phospho-alpha-D-ribose 1-diphosphate (R00966, EC 2.4.2.9). Catalysed by pyrimidine operon attenuation protein / uracil phosphoribosyltransferase: pyrR (Q9L42_006155).
* UMP => Uridine. UMP + H2O <=> Uridine + Orthophosphate (R00963, EC 3.1.3.5). Catalysed by 5'-nucleotidase: Q9L42_011295; 5'/3'-nucleotidase: surE.
* UMP => Uracil. UMP + H2O <=> Uracil + D-Ribose 5-phosphate (R12955, EC 3.2.2.10). Catalysed by pyrimidine/purine-5'-nucleotide nucleosidase: ppnN.
* Uridine <=> Uracil. Uridine + Orthophosphate <=> Uracil + alpha-D-Ribose 1-phosphate (R01876, EC 2.4.2.2). Catalysed by purine/pyrimidine-nucleoside phosphorylase: Q9L42_010245.
* CMP => Cytidine. CMP + H2O <=> Cytidine + Orthophosphate (R00511, EC 3.1.3.5). Catalysed by 5'-nucleotidase: Q9L42_011295; 5'/3'-nucleotidase: surE.
* CMP <=> CDP. ATP + CMP <=> ADP + CDP (R00512, EC 2.7.4.25). Catalysed by CMP/dCMP kinase: cmk (Q9L42_015435).
* Cytidine <=> Cytosine. Cytidine + Orthophosphate <=> Cytosine + alpha-D-Ribose 1-phosphate (R02296, EC 2.4.2.2). Catalysed by purine/pyrimidine-nucleoside phosphorylase: Q9L42_010245.
* dUMP => dUDP. ATP + dUMP <=> ADP + dUDP (R02098, EC 2.7.4.9). Catalysed by dTMP kinase: tmk.
* dUMP => Deoxyuridine. dUMP + H2O <=> Deoxyuridine + Orthophosphate (R02102, EC 3.1.3.5, 3.1.3.89). Catalysed by 5'-nucleotidase: Q9L42_011295; 5'/3'-nucleotidase: surE; 5'-deoxynucleotidase: yfbR.
* dCMP => Deoxycytidine. dCMP + H2O <=> Deoxycytidine + Orthophosphate (R01664, EC 3.1.3.5, 3.1.3.89). Catalysed by 5'-nucleotidase: Q9L42_011295; 5'/3'-nucleotidase: surE; 5'-deoxynucleotidase: yfbR.
* dCMP <=> dCDP. ATP + dCMP <=> ADP + dCDP (R01665, EC 2.7.4.25). Catalysed by CMP/dCMP kinase: cmk.
* dCTP => dUTP. dCTP + H2O <=> dUTP + Ammonia (R02325, EC 3.5.4.13). Catalysed by dCTP deaminase: dcd (Q9L42_002695).
* dTMP => Thymidine. dTMP + H2O <=> Thymidine + Orthophosphate (R01569, EC 3.1.3.5, 3.1.3.89). Catalysed by 5'-nucleotidase: Q9L42_011295; 5'/3'-nucleotidase: surE; 5'-deoxynucleotidase: yfbR.
* dTMP => Thymine. dTMP + H2O <=> Thymine + 2-Deoxy-D-ribose 1-phosphate (R12956, EC 3.2.2.10). Catalysed by pyrimidine/purine-5'-nucleotide nucleosidase: ppnN.
* Thymidine <=> Thymine. Thymidine + Orthophosphate <=> Thymine + 2-Deoxy-D-ribose 1-phosphate (R01570, EC 2.4.2.2, 2.4.2.4). Catalysed by thymidine phosphorylase: Q9L42_018950; purine/pyrimidine-nucleoside phosphorylase: Q9L42_010245.
* dTTP => dTMP. dTTP + H2O <=> dTMP + Diphosphate (R11323, EC 3.6.1.9, 3.6.1.-). Catalysed by nucleoside triphosphate diphosphatase: mazG (Q9L42_001955); nucleoside triphosphate pyrophosphatase: Q9L42_006840.
* Adenosine <=> AMP. ATP + Adenosine <=> ADP + AMP (R00185, EC 2.7.1.20). Catalysed by adenosine kinase: Q9L42_001960.
* Adenosine <=> Adenine. Adenosine + Orthophosphate <=> Adenine + alpha-D-Ribose 1-phosphate (R01561, EC 2.4.2.1). Catalysed by purine-nucleoside/S-methyl-5'-thioadenosine phosphorylase / adenosine deaminase: pgeF; purine/pyrimidine-nucleoside phosphorylase: Q9L42_010245.
* Xanthine => Xanthosine 5'-phosphate. Xanthosine 5'-phosphate + Diphosphate <=> Xanthine + 5-Phospho-alpha-D-ribose 1-diphosphate (R02142, EC 2.4.2.8). Catalysed by hypoxanthine phosphoribosyltransferase: Q9L42_017635.
* Xanthosine 5'-phosphate => Xanthosine. Xanthosine 5'-phosphate + H2O <=> Xanthosine + Orthophosphate (R02719, EC 3.1.3.5). Catalysed by 5'-nucleotidase: Q9L42_011295; 5'/3'-nucleotidase: surE.
* Xanthosine <=> Xanthine. Xanthosine + Orthophosphate <=> Xanthine + alpha-D-Ribose 1-phosphate (R02297, EC 2.4.2.1). Catalysed by purine/pyrimidine-nucleoside phosphorylase: Q9L42_010245.
* ATP => AMP. ATP + H2O <=> AMP + Diphosphate (R00087, EC 3.6.1.9). Catalysed by nucleoside triphosphate diphosphatase: mazG.
* GTP => GMP. GTP + H2O <=> GMP + Diphosphate (R00426, EC 3.6.1.9). Catalysed by nucleoside triphosphate diphosphatase: mazG.
* UTP => UMP. UTP + H2O <=> UMP + Diphosphate (R00662, EC 3.6.1.9, 3.6.1.-). Catalysed by nucleoside triphosphate diphosphatase: mazG; nucleoside triphosphate pyrophosphatase: Q9L42_006840.
* CTP => CMP. CTP + H2O <=> CMP + Diphosphate (R00515, EC 3.6.1.9, 3.6.1.-). Catalysed by nucleoside triphosphate diphosphatase: mazG; nucleoside triphosphate pyrophosphatase: Q9L42_006840.
* XTP => Xanthosine 5'-phosphate. XTP + H2O <=> Xanthosine 5'-phosphate + Diphosphate (R02720, EC 3.6.1.66). Catalysed by XTP/dITP diphosphohydrolase: rdgB (Q9L42_004385).
* dIDP <=> dITP. ATP + dIDP <=> ADP + dITP (R03530, EC 2.7.4.6). Catalysed by nucleoside-diphosphate kinase: ndk.
* dITP => 2'-Deoxyinosine 5'-phosphate. dITP + H2O <=> 2'-Deoxyinosine 5'-phosphate + Diphosphate (R03531, EC 3.6.1.66). Catalysed by XTP/dITP diphosphohydrolase: rdgB.
* 2'-Deoxyinosine 5'-phosphate => Deoxyinosine. 2'-Deoxyinosine 5'-phosphate + H2O <=> Deoxyinosine + Orthophosphate (R12958, EC 3.1.3.5, 3.1.3.89). Catalysed by 5'-nucleotidase: Q9L42_011295; 5'/3'-nucleotidase: surE; 5'-deoxynucleotidase: yfbR.
* IDP <=> ITP. ATP + IDP <=> ADP + ITP (R00722, EC 2.7.4.6). Catalysed by nucleoside-diphosphate kinase: ndk.
* dAMP <=> dADP. ATP + dAMP <=> ADP + dADP (R01547, EC 2.7.4.3). Catalysed by adenylate kinase: adk.
* dAMP => Deoxyadenosine. dAMP + H2O <=> Deoxyadenosine + Orthophosphate (R02088, EC 3.1.3.5, 3.1.3.89). Catalysed by 5'-nucleotidase: Q9L42_011295; 5'/3'-nucleotidase: surE; 5'-deoxynucleotidase: yfbR.

This pathway is Nucleotide metabolism - Methylomarinum roseum.
KEGG pathway mech01232
Class: Pathway map

Modules complete in this genome:
* Adenine ribonucleotide biosynthesis, IMP => ADP,ATP (M00049)
* Guanine ribonucleotide biosynthesis, IMP => GDP,GTP (M00050)
* Pyrimidine ribonucleotide biosynthesis, UMP => UDP/UTP,CDP/CTP (M00052)
